De Novo Triacylglycerol Biosynthesis TG(i-24:0/19:0/a-25:0) (PW151248)

Organism: Mus musculus
Category: Metabolic
Propagated by homology from PW043603

Summary
A triglyceride (TG, triacylglycerol, TAG, or triacylglyceride) is an ester derived from glycerol and three fatty acids. Triglycerides are the main constituents of body fat in humans and other animals, as well as vegetable fat. They are also present in the blood to enable the bidirectional transference of adipose fat and blood glucose from the liver, and are a major component of human skin oils. (Wikipedia) De novo biosynthesis of triglycerides is also known as the phosphatidic acid pathway, and it is mainly associated with the liver and adipose tissue. All membrane-localized enzymes are coloured dark green in the image. First, dihydroxyacetone phosphate (or glycerone phosphate) from glycolysis is used by the cytosolic enzyme glycerol-3-phosphate dehydrogenase [NAD(+)] to synthesize sn-glycerol 3-phosphate. Second, the mitochondrial outer membrane enzyme glycerol-3-phosphate acyltransferase esterifies an acyl-group to the sn-1 position of sn-glycerol 3-phosphate to form 1-acyl-sn-glycerol 3-phosphate (lysophosphatidic acid or LPA). The next three steps are localized to the endoplasmic reticulum membrane. The enzyme 1-acyl-sn-glycerol-3-phosphate acyltransferase converts LPA into phosphatidic acid (1,2-diacyl-sn-glycerol 3-phosphate) by esterifying an acyl-group to the sn-2 position of the glycerol backbone. Next, magnesium-dependent phosphatidate phosphatase catalyzes the conversion of phosphatidic acid into diacylglycerol. Last, the enzyme diacylglycerol O-acyltransferase synthesizes triacylglycerol from diacylglycerol and a fatty acyl-CoA.

Reactions among these elements
1. Dihydroxyacetone phosphate + NADH => Glycerol 3-phosphate + NAD; enzyme: Glycerol-3-phosphate dehydrogenase [NAD(+)], cytoplasmic (Gpd1)
2. Isotetracosanoyl-CoA + Glycerol 3-phosphate => Coenzyme A + LysoPA(i-24:0/0:0); enzyme: Glycerol-3-phosphate acyltransferase (Gpam)
3. LysoPA(i-24:0/0:0) + Nonadecanoyl-CoA => Coenzyme A + PA(i-24:0/19:0); enzyme: 1-Acyl-sn-glycerol-3-phosphate acyltransferase
4. PA(i-24:0/19:0) + Water => DG(i-24:0/19:0/0:0) + Phosphate; enzyme: Phosphatidate phosphatase
5. DG(i-24:0/19:0/0:0) + Anteisopentacosanoyl-CoA => TG(i-24:0/19:0/a-25:0) + Coenzyme A; enzyme: Diacylglycerol O-acyltransferase

Proteins
Glycerol-3-phosphate dehydrogenase [NAD(+)], cytoplasmic (Gpd1, P13707)

Metabolites
Anteisopentacosanoyl-CoA; Coenzyme A; DG(i-24:0/19:0/0:0); Dihydroxyacetone phosphate; Glycerol 3-phosphate; Hydrogen Ion; Isotetracosanoyl-CoA; LysoPA(i-24:0/0:0); NAD; NADH; Nonadecanoyl-CoA; PA(i-24:0/19:0); Phosphate; TG(i-24:0/19:0/a-25:0); Water